Carbon metabolism - Deinococcus peraridilitoris
KEGG pathway dpd01200
Organism: Deinococcus peraridilitoris (Prokaryotes > Bacteria > Deinococcota > Deinococcus)
The steps and any description are KEGG's general ones. This genome's genes are matched to them by orthology.
Only part of this genome's gene assignments is listed here.
Class: Pathway map

## Glycolysis (Embden-Meyerhof pathway), glucose => pyruvate (module M00001, complete in this genome)
Step 1: alpha-D-Glucose => alpha-D-Glucose 6-phosphate. ATP + alpha-D-Glucose <=> ADP + alpha-D-Glucose 6-phosphate (R01786, EC 2.7.1.2). Catalysed by glucokinase: Deipe_0046, Deipe_1327. Alternatively: Polyphosphate + alpha-D-Glucose <=> Polyphosphate + alpha-D-Glucose 6-phosphate (R02189, EC 2.7.1.63). Catalysed by polyphosphate glucokinase: Deipe_0954.
Step 2: alpha-D-Glucose 6-phosphate <=> D-Fructose 6-phosphate (R13199, EC 5.3.1.9). Catalysed by glucose-6-phosphate isomerase: Deipe_0315.
Step 3: D-Fructose 6-phosphate => D-Fructose 1,6-bisphosphate. ATP + D-Fructose 6-phosphate <=> ADP + D-Fructose 1,6-bisphosphate (R00756, EC 2.7.1.11). Catalysed by 6-phosphofructokinase 1: Deipe_1876; 6-phosphofructokinase 2: Deipe_0700.
Step 4: D-Fructose 1,6-bisphosphate <=> Glycerone phosphate + D-Glyceraldehyde 3-phosphate (R01068, EC 4.1.2.13). Catalysed by fructose-bisphosphate aldolase, class II: Deipe_1865.
Step 5: Glycerone phosphate <=> D-Glyceraldehyde 3-phosphate. D-Glyceraldehyde 3-phosphate <=> Glycerone phosphate (R01015, EC 5.3.1.1). Catalysed by triosephosphate isomerase (TIM): Deipe_3691.
Step 6: D-Glyceraldehyde 3-phosphate <=> 3-Phospho-D-glyceroyl phosphate. D-Glyceraldehyde 3-phosphate + Orthophosphate + NAD+ <=> 3-Phospho-D-glyceroyl phosphate + NADH + H+ (R01061, EC 1.2.1.12). Catalysed by glyceraldehyde 3-phosphate dehydrogenase (phosphorylating): Deipe_3693.
Step 7: 3-Phospho-D-glyceroyl phosphate <=> 3-Phospho-D-glycerate. ATP + 3-Phospho-D-glycerate <=> ADP + 3-Phospho-D-glyceroyl phosphate (R01512, EC 2.7.2.3). Catalysed by phosphoglycerate kinase: Deipe_3692.
Step 8: 3-Phospho-D-glycerate <=> 2-Phospho-D-glycerate. 2-Phospho-D-glycerate <=> 3-Phospho-D-glycerate (R01518, EC 5.4.2.11, 5.4.2.12). Catalysed by 2,3-bisphosphoglycerate-dependent phosphoglycerate mutase: Deipe_1729, Deipe_2293, Deipe_2448; 2,3-bisphosphoglycerate-independent phosphoglycerate mutase: Deipe_1128.
Step 9: 2-Phospho-D-glycerate <=> Phosphoenolpyruvate. 2-Phospho-D-glycerate <=> Phosphoenolpyruvate + H2O (R00658, EC 4.2.1.11). Catalysed by enolase 1/2/3: Deipe_1942.
Step 10: Phosphoenolpyruvate => Pyruvate. ATP + Pyruvate <=> ADP + Phosphoenolpyruvate (R00200, EC 2.7.1.40). Catalysed by pyruvate kinase: Deipe_1943.

## Glyoxylate cycle (module M00012, complete in this genome)
Step 1: Acetyl-CoA + Oxaloacetate <=> Citrate. Citrate + CoA <=> Acetyl-CoA + H2O + Oxaloacetate (R00351, EC 2.3.3.3). Catalysed by citrate (Re)-synthase: Deipe_2367.
Step 2: Citrate => cis-Aconitate. Citrate <=> cis-Aconitate + H2O (R01325, EC 4.2.1.3). Catalysed by aconitate hydratase A / 2-methylisocitrate dehydratase: Deipe_3364.
Step 3: cis-Aconitate => Isocitrate. Isocitrate <=> cis-Aconitate + H2O (R01900, EC 4.2.1.3). Catalysed by aconitate hydratase A / 2-methylisocitrate dehydratase: Deipe_3364.
Step 4: Isocitrate => Glyoxylate. Isocitrate <=> Succinate + Glyoxylate (R00479, EC 4.1.3.1). Catalysed by isocitrate/methylisocitrate lyase: Deipe_3215.
Step 5: Acetyl-CoA + Glyoxylate <=> (S)-Malate. (S)-Malate + CoA <=> Acetyl-CoA + H2O + Glyoxylate (R00472, EC 2.3.3.9). Catalysed by malate synthase: Deipe_0151, Deipe_0154.
Step 6: (S)-Malate <=> Oxaloacetate. Reaction R00342.

## Reductive pentose phosphate cycle (Calvin cycle) (module M00165, partly present)
Step 1: CO2 + D-Ribulose 1,5-bisphosphate => 3-Phospho-D-glycerate. Reaction R00024.
Step 2: 3-Phospho-D-glycerate <=> 3-Phospho-D-glyceroyl phosphate. Reaction R01512 (Deipe_3692), as in step 7 of module M00001.
Step 3: 3-Phospho-D-glyceroyl phosphate <=> D-Glyceraldehyde 3-phosphate. Reaction R01061 (Deipe_3693), as in step 6 of module M00001.
Step 4: D-Glyceraldehyde 3-phosphate <=> Glycerone phosphate. Reaction R01015 (Deipe_3691), as in step 5 of module M00001.
Step 5: D-Glyceraldehyde 3-phosphate + Glycerone phosphate <=> D-Fructose 1,6-bisphosphate. Reaction R01068 (Deipe_1865), as in step 4 of module M00001.
Step 6: D-Fructose 1,6-bisphosphate => D-Fructose 6-phosphate. D-Fructose 1,6-bisphosphate + H2O <=> D-Fructose 6-phosphate + Orthophosphate (R00762, EC 3.1.3.11). Catalysed by fructose-1,6-bisphosphatase II: Deipe_3103.
Step 7: D-Fructose 6-phosphate + D-Glyceraldehyde 3-phosphate <=> D-Erythrose 4-phosphate + D-Xylulose 5-phosphate. Reaction R01067.
Step 8: D-Erythrose 4-phosphate + Glycerone phosphate => Sedoheptulose 1,7-bisphosphate. Sedoheptulose 1,7-bisphosphate <=> Glycerone phosphate + D-Erythrose 4-phosphate (R01829, EC 4.1.2.13). Catalysed by fructose-bisphosphate aldolase, class II: Deipe_1865.
Step 9: From the product of step 7: D-Erythrose 4-phosphate + D-Fructose 6-phosphate <=> Sedoheptulose 7-phosphate + D-Glyceraldehyde 3-phosphate. Reaction R08575.
Step 10: From the product of step 8: Sedoheptulose 1,7-bisphosphate => Sedoheptulose 7-phosphate. Reaction R01845.
Step 11: Sedoheptulose 7-phosphate + D-Glyceraldehyde 3-phosphate <=> D-Ribose 5-phosphate + D-Xylulose 5-phosphate. Reaction R01641.
Step 12: D-Ribose 5-phosphate <=> D-Ribulose 5-phosphate. Reaction R01056.
Step 13: From the product of step 11: D-Xylulose 5-phosphate <=> D-Ribulose 5-phosphate. D-Ribulose 5-phosphate <=> D-Xylulose 5-phosphate (R01529, EC 5.1.3.1). Catalysed by ribulose-phosphate 3-epimerase: Deipe_0256.
Step 14: D-Ribulose 5-phosphate => D-Ribulose 1,5-bisphosphate. Reaction R01523.

## Entner-Doudoroff pathway, glucose-6P => glyceraldehyde-3P + pyruvate (module M00008, partly present)
Step 1: beta-D-Glucose 6-phosphate => D-Glucono-1,5-lactone 6-phosphate. beta-D-Glucose 6-phosphate + NADP+ <=> D-Glucono-1,5-lactone 6-phosphate + NADPH + H+ (R02736, EC 1.1.1.363, 1.1.1.49). Catalysed by glucose-6-phosphate 1-dehydrogenase: Deipe_0274.
Step 2: D-Glucono-1,5-lactone 6-phosphate => 6-Phospho-D-gluconate. Reaction R02035.
Step 3: 6-Phospho-D-gluconate => 2-Dehydro-3-deoxy-6-phospho-D-gluconate. Reaction R02036.
Step 4: 2-Dehydro-3-deoxy-6-phospho-D-gluconate <=> D-Glyceraldehyde 3-phosphate + Pyruvate (R05605, EC 4.1.2.14). Catalysed by 2-dehydro-3-deoxyphosphogluconate aldolase / (4S)-4-hydroxy-2-oxoglutarate aldolase: Deipe_4099.

## Propanoyl-CoA metabolism, propanoyl-CoA => succinyl-CoA (module M00741, partly present)
Step 1: Propanoyl-CoA => (S)-Methylmalonyl-CoA. Reaction R01859.
Step 2: (S)-Methylmalonyl-CoA => (R)-Methylmalonyl-CoA. (R)-Methylmalonyl-CoA <=> (S)-Methylmalonyl-CoA (R02765, EC 5.1.99.1). Catalysed by methylmalonyl-CoA/ethylmalonyl-CoA epimerase: Deipe_0843.
Step 3: (R)-Methylmalonyl-CoA <=> Succinyl-CoA (R00833, EC 5.4.99.2). Catalysed by methylmalonyl-CoA mutase, N-terminal domain: Deipe_3377; methylmalonyl-CoA mutase, C-terminal domain: Deipe_0323.

## Further reactions
Acetyl-CoA => Malonyl-CoA. ATP + Acetyl-CoA + HCO3- <=> ADP + Orthophosphate + Malonyl-CoA (R00742, EC 6.4.1.2). Catalysed by acetyl-CoA carboxylase, biotin carboxylase subunit: Deipe_0163.
Succinate <=> Fumarate. Quinone + Succinate <=> Hydroquinone + Fumarate (R02164, EC 1.3.5.1). Catalysed by succinate dehydrogenase flavoprotein subunit: Deipe_2855.
Acetoacetyl-CoA <=> Acetyl-CoA. 2 Acetyl-CoA <=> CoA + Acetoacetyl-CoA (R00238, EC 2.3.1.9). Catalysed by acetyl-CoA C-acetyltransferase: Deipe_0179, Deipe_1203.
(2S)-Ethylmalonyl-CoA <=> (2R)-Ethylmalonyl-CoA (R09979, EC 5.1.99.1). Catalysed by methylmalonyl-CoA/ethylmalonyl-CoA epimerase: Deipe_0843.
Pyruvate => Phosphoenolpyruvate. ATP + Pyruvate + Orthophosphate <=> AMP + Phosphoenolpyruvate + Diphosphate (R00206, EC 2.7.9.1). Catalysed by pyruvate, orthophosphate dikinase: Deipe_2893.
Glyoxylate + L-Glutamate => 2-Oxoglutarate + Glycine. Glycine + 2-Oxoglutarate <=> Glyoxylate + L-Glutamate (R00372, EC 2.6.1.44). Catalysed by alanine-glyoxylate transaminase / serine-glyoxylate transaminase / serine-pyruvate transaminase: Deipe_3713.
Glyoxylate => Glycine. L-Alanine + Glyoxylate <=> Pyruvate + Glycine (R00369, EC 2.6.1.44). Catalysed by alanine-glyoxylate transaminase / serine-glyoxylate transaminase / serine-pyruvate transaminase: Deipe_3713.
L-Serine + Glyoxylate <=> Hydroxypyruvate + Glycine (R00588, EC 2.6.1.45). Catalysed by alanine-glyoxylate transaminase / serine-glyoxylate transaminase / serine-pyruvate transaminase: Deipe_3713.
Glycine => Ammonia. Glycine + Tetrahydrofolate + NAD+ <=> 5,10-Methylenetetrahydrofolate + Ammonia + CO2 + NADH + H+ (R01221, EC 1.4.1.27). Catalysed by dihydrolipoyl dehydrogenase: Deipe_0915, Deipe_1175.
beta-D-Glucose 6-phosphate => D-Glucono-1,5-lactone 6-phosphate. beta-D-Glucose 6-phosphate + NAD+ <=> D-Glucono-1,5-lactone 6-phosphate + NADH + H+ (R10907, EC 1.1.1.363). Catalysed by glucose-6-phosphate 1-dehydrogenase: Deipe_0274.
Acetate => Acetyl-CoA. ATP + Acetate + CoA <=> AMP + Diphosphate + Acetyl-CoA (R00235, EC 6.2.1.1). Catalysed by acetyl-CoA synthetase: Deipe_0947.
Oxaloacetate => Phosphoenolpyruvate. ATP + Oxaloacetate <=> ADP + Phosphoenolpyruvate + CO2 (R00341, EC 4.1.1.49). Catalysed by phosphoenolpyruvate carboxykinase (ATP): Deipe_3745.
Dihydrolipoylprotein => Lipoylprotein. Dihydrolipoylprotein + NAD+ <=> Lipoylprotein + NADH + H+ (R03815, EC 1.8.1.4). Catalysed by dihydrolipoyl dehydrogenase: Deipe_0915, Deipe_1175.
Citrate <=> Isocitrate (R01324, EC 4.2.1.3). Catalysed by aconitate hydratase A / 2-methylisocitrate dehydratase: Deipe_3364.
O-Acetyl-L-serine + Hydrogen sulfide => L-Cysteine. O-Acetyl-L-serine + Hydrogen sulfide <=> L-Cysteine + Acetate (R00897, EC 2.5.1.47). Catalysed by cysteine synthase: Deipe_3273.
2-Oxoglutarate <=> L-Glutamate. L-Glutamate + NADP+ + H2O <=> 2-Oxoglutarate + Ammonia + NADPH + H+ (R00248, EC 1.4.1.3). Catalysed by glutamate dehydrogenase (NAD(P)+): Deipe_0167, Deipe_0168.
(Z)-But-2-ene-1,2,3-tricarboxylate <=> (2S,3R)-3-Hydroxybutane-1,2,3-tricarboxylate. (2S,3R)-3-Hydroxybutane-1,2,3-tricarboxylate <=> (Z)-But-2-ene-1,2,3-tricarboxylate + H2O (R04425, EC 4.2.1.99). Catalysed by aconitate hydratase A / 2-methylisocitrate dehydratase: Deipe_3364.
Pyruvate => Acetyl-CoA. Pyruvate + CoA + NAD+ <=> Acetyl-CoA + CO2 + NADH + H+ (R00209, EC 1.2.1.104). Catalysed by pyruvate dehydrogenase E1 component subunit alpha: Deipe_0855; pyruvate dehydrogenase E1 component subunit beta: Deipe_0857; pyruvate dehydrogenase E1 component: Deipe_2774; dihydrolipoyl dehydrogenase: Deipe_0915, Deipe_1175; pyruvate dehydrogenase E2 component (dihydrolipoyllysine-residue acetyltransferase): Deipe_2773.
2-Oxoglutarate => Succinyl-CoA. 2-Oxoglutarate + CoA + NAD+ <=> Succinyl-CoA + CO2 + NADH + H+ (R08549, EC 1.2.1.105). Catalysed by dihydrolipoyl dehydrogenase: Deipe_0915, Deipe_1175; 2-oxoglutarate dehydrogenase E2 component (dihydrolipoamide succinyltransferase): Deipe_0914.
alpha-D-Glucose 6-phosphate <=> beta-D-Fructose 6-phosphate (R02740, EC 5.3.1.9). Catalysed by glucose-6-phosphate isomerase: Deipe_0315.
L-Serine => Ammonia + Pyruvate. L-Serine <=> Pyruvate + Ammonia (R00220, EC 4.3.1.19). Catalysed by threonine dehydratase: Deipe_4237.
Formate => CO2. Formate + NAD+ <=> H+ + CO2 + NADH (R00519, EC 1.17.1.9). Catalysed by formate dehydrogenase major subunit: Deipe_0105.
D-Gluconic acid => 6-Phospho-D-gluconate. ATP + D-Gluconic acid <=> ADP + 6-Phospho-D-gluconate (R01737, EC 2.7.1.12). Catalysed by gluconokinase: Deipe_2534.
Links beta-D-Glucose and D-Glucono-1,5-lactone. beta-D-Glucose + NAD+ <=> D-Glucono-1,5-lactone + NADH + H+ (R01520, EC 1.1.1.47). Catalysed by glucose 1-dehydrogenase: Deipe_2470.
Links beta-D-Glucose and D-Glucono-1,5-lactone. beta-D-Glucose + NADP+ <=> D-Glucono-1,5-lactone + NADPH + H+ (R01521, EC 1.1.1.47). Catalysed by glucose 1-dehydrogenase: Deipe_2470.

## Modules complete in this genome
Citrate cycle, first carbon oxidation, oxaloacetate => 2-oxoglutarate (M00010)
Citrate cycle, second carbon oxidation, 2-oxoglutarate => oxaloacetate (M00011)
Glyoxylate cycle (M00012)
Glycolysis, core module involving three-carbon compounds (M00002)
Glycolysis (Embden-Meyerhof pathway), glucose => pyruvate (M00001)
Pentose phosphate pathway, non-oxidative phase, fructose-6P => ribose-5P (M00007)
Pyruvate oxidation, pyruvate => acetyl-CoA (M00307)
